AGORA2 Acinetobacter baumannii 48055: Vitamin B2 metabolism
Organism: Acinetobacter baumannii 48055
13 reactions and 12 genes.

reaction | equation | compartment | EC | gene rule | PMID
3,4-Dihydroxy-2-butanone-4-phosphate synthase | D-ribulose 5-phosphate(2-) => 3,4-dihydroxy-2-butanone 4-phosphate + Formate + H+ | cytosol | 4.1.99.12 | 1293574.3."1149_6.peg or 1293574.3.2313_6".peg | -
riboflavin synthase | 4-(1-D-Ribitylamino)-5-aminouracil + 3,4-dihydroxy-2-butanone 4-phosphate => 6,7-Dimethyl-8-(1-D-ribityl)lumazine + 2 H2O + phosphate | cytosol | 2.5.1.9 | 1293574.3.1148_8.peg | -
riboflavin synthase | 2 6,7-Dimethyl-8-(1-D-ribityl)lumazine => 4-(1-D-Ribitylamino)-5-aminouracil + Riboflavin | cytosol | 2.5.1.9 | 1293574.3.3034_10.peg | -
Riboflavin Kinase | ATP + Riboflavin => ADP + FMN + H+ | cytosol | 2.7.1.26 | 1293574.3.1756_17_19.peg | -
FMN Adenylyltransferase | ATP + FMN + H+ => FAD + Diphosphate | cytosol | 2.7.7.2 | 1293574.3.1756_17_19.peg | -
FMN reductase | FMN + H+ + NADH => Reduced FMN + NAD+ | cytosol | 1.5.1.29 | H670_RS0106280 | -
diaminohydroxyphosphoribosylaminopryrimidine deaminase (25drapp) | 2,5-Diamino-6-(ribosylamino)-4-(3H)-pyrimidinone 5-phosphate + H2O + H+ => 5-Amino-6-(5-phosphoribosylamino)uracil + Ammonium | cytosol | 3.5.4.26 | 1293574.3.3032_2_5.peg | -
5-amino-6-(5-phosphoribosylamino)uracil reductase | 5-Amino-6-(5-phosphoribosylamino)uracil + H+ + NADPH => 5-Amino-6-(5-phosphoribitylamino)uracil + NADP+ | cytosol | 1.1.1.193 | 1293574.3.3032_2_5.peg | -
pyrimidine phosphatase | 5-Amino-6-(5-phosphoribitylamino)uracil + H2O => 4-(1-D-Ribitylamino)-5-aminouracil + phosphate | cytosol | 3.1.3.- | - | -
GTP cyclohydrolase II | GTP + 3 H2O => 2,5-Diamino-6-hydroxy-4-(5-phosphoribosylamino)-pyrimidine + Formate + 2 H+ + Diphosphate | cytosol | 3.5.4.25 | 1293574.3."1149_6.peg or 1293574.3.1433".peg | -
diaminohydroxyphosphoribosylaminopyrimidine deaminase | 2,5-Diamino-6-hydroxy-4-(5-phosphoribosylamino)-pyrimidine + H2O + H+ => 5-Amino-6-(5-phosphoribosylamino)uracil + Ammonium | cytosol | 3.5.4.26 | H670_RS0115650 and H670_RS0115650 | -
GTP diphosphokinase | ATP + GTP => AMP + Guanosine 3-diphosphate 5-triphosphate + H+ | cytosol | 2.7.6.5 | H670_RS0116775 or H670_RS0106960 | -
5-Nucleotidase (dTMP) | H2O + NMN => phosphate + N-Ribosylnicotinamide | cytosol | 3.1.3.35, 3.1.3.5, 3.1.3.89 | H670_RS0112490 | -

Genes: 1293574.3.3032_2_5.peg, 1293574.3."1149_6.peg, 1293574.3.2313_6".peg, H670_RS0115650, 1293574.3.1756_17_19.peg, H670_RS0106280, 1293574.3.1433".peg, H670_RS0116775, H670_RS0106960, H670_RS0112490, 1293574.3.1148_8.peg, 1293574.3.3034_10.peg